Lactobacillus kunkeei strain LAan (Tjmoutinho/Lactobacillus): Terpenoid backbone biosynthesis
Organism: Apilactobacillus kunkeei
9 reactions and 9 genes.
The model file names no subsystems; reactions are grouped by the subsystem or pathway that their identifiers have in BiGG, VMH, KEGG or MetaCyc, so a group may be only a fragment of its pathway.

reaction | equation | compartment | EC | gene rule | PMID
ATP:(R)-mevalonate 5-phosphotransferase | ATP + Mevalonic acid <=> ADP + H+ + 5-phosphomevalonate | cytosol | 2.7.1.36 | 148814_._10_._peg_._694 or (148814_._10_._peg_._1376 or 148814_._10_._peg_._152) | -
ATP:(R)-5-phosphomevalonate phosphotransferase | ATP + H+ + 5-phosphomevalonate <=> ADP + 5-diphosphomevalonate | cytosol | 2.7.4.2 | 148814_._10_._peg_._696 | -
ATP:(R)-5-diphosphomevalonate carboxy-lyase (adding ATP; isopentenyl-diphosphate-forming) | ATP + 5-diphosphomevalonate => ADP + Phosphate + CO2 + Isopentenyldiphosphate | cytosol | 4.1.1.33 | 148814_._10_._peg_._695 | -
Isopentenyl-diphosphate delta3-delta2-isomerase | Isopentenyldiphosphate <=> DMAPP | cytosol | 5.3.3.2 | 148814_._10_._peg_._697 | -
Dimethylallyl-diphosphate:isopentenyl-diphosphate | Isopentenyldiphosphate + DMAPP => PPi + H+ + Geranyldiphosphate | cytosol | 2.5.1.1 | 148814_._10_._peg_._737 | -
Geranyl-diphosphate:isopentenyl-diphosphate geranyltrans-transferase | Isopentenyldiphosphate + Geranyldiphosphate => PPi + H+ + Farnesyldiphosphate | cytosol | 2.5.1.10 | 148814_._10_._peg_._737 or 148814_._10_._peg_._737 | -
Undecaprenyl diphosphate synthase | 8 Isopentenyldiphosphate + Farnesyldiphosphate <=> 8 PPi + 8 H+ + Bactoprenyl diphosphate | cytosol | 2.5.1.31 | 148814_._10_._peg_._852 | -
(2E,6E)-farnesyl-diphosphate:isopentenyl-diphosphate farnesyltranstransferase (adding 3 isopentenyl units) | 3 Isopentenyldiphosphate + Farnesyldiphosphate => 3 PPi + 3 H+ + all-trans-Hexaprenyl diphosphate | cytosol | 2.5.1.83 | - | -
(R)-Mevalonate:NAD+ oxidoreductase (CoA-acetylating) | 2 NAD + CoA + Mevalonic acid <=> 2 NADH + 2 H+ + HMG-CoA | cytosol | 1.1.1.88 | 148814_._10_._peg_._305 | -

Genes: 148814_._10_._peg_._697, 148814_._10_._peg_._695, 148814_._10_._peg_._694, 148814_._10_._peg_._1376, 148814_._10_._peg_._152, 148814_._10_._peg_._305, 148814_._10_._peg_._737, 148814_._10_._peg_._696, 148814_._10_._peg_._852